M14_S347.asm1 (Gibbons-Lab/2023_cdiff_venturelli): PHAs Metabolism
Organism: an organism or community that the file does not name
4 reactions.
The model file names no subsystems; reactions are grouped by the subsystem or pathway that their identifiers have in BiGG, VMH, KEGG or MetaCyc, so a group may be only a fragment of its pathway.

reaction | equation | compartment | EC | gene rule | PMID
R 3 Hydroxyacid Acyl CoA Synthetase  C101 | 3 Hydroxy 4Z decenic acid + ATP + CoA -> 3 Hydroxy 4Z decenoyl CoA + AMP + Diphosphate | cytosol | - | - | -
3 hydroxyacyl Coa dehydratase   R  3 hydroxy  4Z  decenyl CoA | 3 Hydroxy 4Z decenoyl CoA <-> 2 trans 4 cis decadienoyl CoA + H2O | cytosol | - | - | -
3 hydroxyacyl Coa dehydratase   3R  3 hydroxydecanoyl CoA | (R)-Hydroxydecanoyl-CoA <-> Trans-Dec-2-enoyl-CoA + H2O | cytosol | - | - | -
R hydroxy acyl CoA thioesterase  C100 | (R)-Hydroxydecanoyl-CoA + H2O -> 3 hydroxydecanoic acid + CoA + H+ | cytosol | - | - | -